Cardiolipin Biosynthesis CL(13:0/14:0/i-18:0/25:0) (SMP0225819)

Organism: Homo sapiens
Category: Metabolite Pathway / Metabolic

Summary
Cardiolipin (CL) is an important component of the inner mitochondrial membrane where it constitutes about 20% of the total lipid composition. It is essential for the optimal function of numerous enzymes that are involved in mitochondrial energy metabolism (Wikipedia). Cardiolipin biosynthesis occurs mainly in the mitochondria, but there also exists an alternative synthesis route for CDP-diacylglycerol that takes place in the endoplasmic reticulum. This second route may supplement this pathway. All membrane-localized enzymes are coloured dark green in the image. First, dihydroxyacetone phosphate (or glycerone phosphate) from glycolysis is used by the cytosolic enzyme glycerol-3-phosphate dehydrogenase [NAD(+)] to synthesize sn-glycerol 3-phosphate. Second, the mitochondrial outer membrane enzyme glycerol-3-phosphate acyltransferase esterifies an acyl-group to the sn-1 position of sn-glycerol 3-phosphate to form 1-acyl-sn-glycerol 3-phosphate (lysophosphatidic acid or LPA). Third, the enzyme 1-acyl-sn-glycerol-3-phosphate acyltransferase converts LPA into phosphatidic acid (PA or 1,2-diacyl-sn-glycerol 3-phosphate) by esterifying an acyl-group to the sn-2 position of the glycerol backbone. PA is then transferred to the inner mitochondrial membrane to continue cardiolipin synthesis. Fourth, magnesium-dependent phosphatidate cytidylyltransferase catalyzes the conversion of PA into CDP-diacylglycerol. Fifth, CDP-diacylglycerol--glycerol-3-phosphate 3-phosphatidyltransferase synthesizes phosphatidylglycerophosphate (PGP). Sixth, phosphatidylglycerophosphatase and protein-tyrosine phosphatase dephosphorylates PGP to form phosphatidylglycerol (PG). Last, cardiolipin synthase catalyzes the synthesis of cardiolipin by transferring a phosphatidyl group from a second CDP-diacylglycerol to PG. It requires a divalent metal cation cofactor.

References
PMID 16678169, PMID 21173190, PMID 22409430, PMID 18238778, PMID 16460752, PMID 24549054, PMID 7772607, PMID 14702039, PMID 17974005